Cardiolipin Biosynthesis CL(i-12:0/15:0/22:0/25:0) (SMP0232434)

Organism: Homo sapiens
Category: Metabolite Pathway / Metabolic

Description:
Cardiolipin (CL) is an important component of the inner mitochondrial membrane where it constitutes about 20% of the total lipid composition. It is essential for the optimal function of numerous enzymes that are involved in mitochondrial energy metabolism (Wikipedia). Cardiolipin biosynthesis occurs mainly in the mitochondria, but there also exists an alternative synthesis route for CDP-diacylglycerol that takes place in the endoplasmic reticulum. This second route may supplement this pathway. All membrane-localized enzymes are coloured dark green in the image. First, dihydroxyacetone phosphate (or glycerone phosphate) from glycolysis is used by the cytosolic enzyme glycerol-3-phosphate dehydrogenase [NAD(+)] to synthesize sn-glycerol 3-phosphate. Second, the mitochondrial outer membrane enzyme glycerol-3-phosphate acyltransferase esterifies an acyl-group to the sn-1 position of sn-glycerol 3-phosphate to form 1-acyl-sn-glycerol 3-phosphate (lysophosphatidic acid or LPA). Third, the enzyme 1-acyl-sn-glycerol-3-phosphate acyltransferase converts LPA into phosphatidic acid (PA or 1,2-diacyl-sn-glycerol 3-phosphate) by esterifying an acyl-group to the sn-2 position of the glycerol backbone. PA is then transferred to the inner mitochondrial membrane to continue cardiolipin synthesis. Fourth, magnesium-dependent phosphatidate cytidylyltransferase catalyzes the conversion of PA into CDP-diacylglycerol. Fifth, CDP-diacylglycerol--glycerol-3-phosphate 3-phosphatidyltransferase synthesizes phosphatidylglycerophosphate (PGP). Sixth, phosphatidylglycerophosphatase and protein-tyrosine phosphatase dephosphorylates PGP to form phosphatidylglycerol (PG). Last, cardiolipin synthase catalyzes the synthesis of cardiolipin by transferring a phosphatidyl group from a second CDP-diacylglycerol to PG. It requires a divalent metal cation cofactor.

Proteins:
Glycerol-3-phosphate dehydrogenase [NAD(+)], cytoplasmic (GPD1, P21695); 1-Acyl-sn-glycerol-3-phosphate acyltransferase epsilon (AGPAT5, Q9NUQ2); Phosphatidate cytidylyltransferase 2 (CDS2, O95674); CDP-diacylglycerol--glycerol-3-phosphate 3-phosphatidyltransferase, mitochondrial (PGS1, Q32NB8); Phosphatidylglycerophosphatase and protein-tyrosine phosphatase 1 (PTPMT1, Q8WUK0); Cardiolipin synthase (CRLS1, Q9UJA2); Glycerol-3-phosphate acyltransferase

Genes in the diagram:
GPAM

Metabolites:
CDP-DG(22:0/25:0); Coenzyme A; Cytidine monophosphate; Cytidine triphosphate; Dihydroxyacetone phosphate; Glycerol 3-phosphate; Hydrogen Ion; Isododecanoyl-CoA; LysoPA(i-12:0/0:0); NAD; NADH; Pentadecanoyl-CoA; PG(16:0/16:0); Phosphate; Pyrophosphate; Water

Reactions among these elements:
1. Dihydroxyacetone phosphate + NADH => Glycerol 3-phosphate + NAD; catalysed by Glycerol-3-phosphate dehydrogenase [NAD(+)], cytoplasmic (GPD1)
2. Isododecanoyl-CoA + Glycerol 3-phosphate => Coenzyme A + LysoPA(i-12:0/0:0); catalysed by Glycerol-3-phosphate acyltransferase (GPAM)

References:
PMID 16678169, PMID 21173190, PMID 22409430, PMID 18238778, PMID 16460752, PMID 24549054, PMID 7772607, PMID 14702039, PMID 17974005